Pathway: Galactose metabolism - Amycolatopsis sp. BJA-103
KEGG pathway amyb00052
Organism: Amycolatopsis sp. BJA-103 (Prokaryotes > Bacteria > Actinomycetota > Amycolatopsis)
The steps and any description are KEGG's general ones. This genome's genes are matched to them by orthology.
Class: Metabolism > Carbohydrate metabolism

## Galactose degradation, Leloir pathway, galactose => alpha-D-glucose-1P (module M00632, complete in this genome)
1. D-Galactose <=> alpha-D-Galactose (R10619, EC 5.1.3.3). Catalysed by aldose 1-epimerase: BKN51_29400.
2. alpha-D-Galactose => alpha-D-Galactose 1-phosphate. ATP + alpha-D-Galactose <=> ADP + alpha-D-Galactose 1-phosphate (R01092, EC 2.7.1.6). Catalysed by galactokinase: BKN51_04520.
3. alpha-D-Galactose 1-phosphate + UDP-glucose <=> UDP-alpha-D-galactose + D-Glucose 1-phosphate. UDP-glucose + alpha-D-Galactose 1-phosphate <=> D-Glucose 1-phosphate + UDP-alpha-D-galactose (R00955, EC 2.7.7.12). Catalysed by UDPglucose--hexose-1-phosphate uridylyltransferase: BKN51_28790.
4. UDP-alpha-D-galactose <=> UDP-glucose. UDP-glucose <=> UDP-alpha-D-galactose (R00291, EC 5.1.3.2). Catalysed by UDP-glucose 4-epimerase: BKN51_04515, BKN51_36545, BKN51_35065.

## Further reactions
  UDP-alpha-D-galactose <=> UDP-alpha-D-galactofuranose (R00505, EC 5.4.99.9). Catalysed by UDP-galactopyranose mutase: BKN51_35220.
  D-Tagatose 6-phosphate <=> D-Tagatose 1,6-bisphosphate. D-Tagatose 6-phosphate + ATP <=> D-Tagatose 1,6-bisphosphate + ADP (R03236, EC 2.7.1.11). Catalysed by ATP-dependent phosphofructokinase / diphosphate-dependent phosphofructokinase: BKN51_04725.
  Lactose => alpha-D-Glucose + D-Galactose. Lactose + H2O <=> alpha-D-Glucose + D-Galactose (R01678, EC 3.2.1.23). Catalysed by beta-galactosidase: BKN51_10300.
  alpha-D-Glucose <=> alpha-D-Glucose 6-phosphate. ATP + alpha-D-Glucose <=> ADP + alpha-D-Glucose 6-phosphate (R01786, EC 2.7.1.2). Catalysed by glucokinase: BKN51_00690, BKN51_04685.
  Galactan => D-Galactose. Galactan + H2O <=> D-Galactose + Galactan (R01105, EC 3.2.1.23). Catalysed by beta-galactosidase: BKN51_10300.
  alpha-D-Galactosyl-(1->3)-1D-myo-inositol <=> D-Galactose + myo-Inositol. alpha-D-Galactosyl-(1->3)-1D-myo-inositol + H2O <=> myo-Inositol + D-Galactose (R01194, EC 3.2.1.22). Catalysed by alpha-galactosidase: BKN51_10825, BKN51_08560, BKN51_26690.
  Raffinose => Sucrose. Raffinose + H2O <=> D-Galactose + Sucrose (R01103, EC 3.2.1.22). Catalysed by alpha-galactosidase: BKN51_10825, BKN51_08560, BKN51_26690.
  Sucrose => D-Glucose + D-Fructose. Sucrose + H2O <=> D-Fructose + D-Glucose (R00801, EC 3.2.1.20). Catalysed by alpha-glucosidase: BKN51_01745, BKN51_14995, BKN51_18305.
  Melibiose => D-Galactose + D-Glucose. Melibiose + H2O <=> D-Galactose + D-Glucose (R01101, EC 3.2.1.22). Catalysed by alpha-galactosidase: BKN51_10825, BKN51_08560, BKN51_26690.
  Stachyose => D-Galactose + Raffinose. Stachyose + H2O <=> Raffinose + D-Galactose (R03634, EC 3.2.1.22). Catalysed by alpha-galactosidase: BKN51_10825, BKN51_08560, BKN51_26690.
  D-Gal alpha 1->6D-Gal alpha 1->6D-Glucose => Melibiose + D-Galactose. D-Gal alpha 1->6D-Gal alpha 1->6D-Glucose + H2O <=> D-Galactose + Melibiose (R05549, EC 3.2.1.22). Catalysed by alpha-galactosidase: BKN51_10825, BKN51_08560, BKN51_26690.
  D-Glucose 1-phosphate <=> UDP-glucose. UTP + D-Glucose 1-phosphate <=> Diphosphate + UDP-glucose (R00289, EC 2.7.7.9). Catalysed by UTP--glucose-1-phosphate uridylyltransferase: BKN51_28595.
  3-beta-D-Galactosyl-sn-glycerol <=> Glycerol + D-Galactose. 3-beta-D-Galactosyl-sn-glycerol + H2O <=> D-Galactose + Glycerol (R01104, EC 3.2.1.22). Catalysed by alpha-galactosidase: BKN51_10825, BKN51_08560, BKN51_26690.
  Epimelibiose <=> D-Mannose + D-Galactose. Epimelibiose + H2O <=> D-Mannose + D-Galactose (R01329, EC 3.2.1.22). Catalysed by alpha-galactosidase: BKN51_10825, BKN51_08560, BKN51_26690.
  Melibiitol <=> D-Sorbitol + D-Galactose. Melibiitol + H2O <=> D-Sorbitol + D-Galactose (R02926, EC 3.2.1.22). Catalysed by alpha-galactosidase: BKN51_10825, BKN51_08560, BKN51_26690.

## Modules complete in this genome
  Galactose degradation, Leloir pathway, galactose => alpha-D-glucose-1P (M00632)
  UDP-Gal biosynthesis, Gal => UDP-Gal (M00554)
  UDP-Galf biosynthesis, UDP-Glc => UDP-Galf (M01004)
